One subsystem of EMBL GEMs Corynebacterium jeddahense JCB, a genome-scale metabolic model of Corynebacterium jeddahense JCB: 13 reactions and 8 genes.
The model file names no subsystems; reactions are grouped by the subsystem or pathway that their identifiers have in BiGG, VMH, KEGG or MetaCyc, so a group may be only a fragment of its pathway.

reaction | equation | compartment | EC | gene rule | PMID
Imidazoleglycerol-phosphate dehydratase | D-erythro-1-(Imidazol-4-yl)glycerol 3-phosphate -> H2O + 3-(Imidazol-4-yl)-2-oxopropyl phosphate | cytosol | 4.2.1.19 | - | -
Histidinol-phosphate transaminase | L-Glutamate + 3-(Imidazol-4-yl)-2-oxopropyl phosphate -> 2-Oxoglutarate + L-Histidinol phosphate | cytosol | 2.6.1.9 | WP_042405185.1 | -
Histidinol-phosphatase | H2O + L-Histidinol phosphate -> L-Histidinol + Phosphate | cytosol | 3.1.3.15 | WP_042406792.1 | -
Histidinol dehydrogenase | H2O + L-Histidinol + 2 NAD+ -> 3 H+ + L-Histidine + 2 NADH | cytosol | 1.1.1.23 | WP_042408351.1 | -
Histidase r | L-Histidine -> Ammonium + Urocanate | cytosol | 4.3.1.3 | WP_042408882.1 | -
Urocanase | H2O + Urocanate -> 4-Imidazolone-5-propanoate | cytosol | 4.2.1.49 | WP_074432520.1 | -
Imidazolonepropionase | H2O + 4-Imidazolone-5-propanoate -> H+ + N-Formimidoyl-L-glutamate | cytosol | 3.5.2.7 | WP_042407201.1 | -
Formimidoylglutamase | H+ + H2O + N-Formimidoyl-L-glutamate -> L-Glutamate + Formamide | cytosol | 3.5.3.8 | WP_042408889.1 | -
Phosphoribosylpyrophosphate synthetase | ATP + Alpha-D-Ribose 5-phosphate <-> AMP + H+ + 5-Phospho-alpha-D-ribose 1-diphosphate | cytosol | 2.7.6.1 | WP_042405180.1 | -
ATP phosphoribosyltransferase | ATP + 5-Phospho-alpha-D-ribose 1-diphosphate -> Diphosphate + 1-(5-Phosphoribosyl)-ATP | cytosol | 2.4.2.17 | - | -
Phosphoribosyl-ATP pyrophosphatase | H2O + 1-(5-Phosphoribosyl)-ATP -> H+ + Diphosphate + 1-(5-Phosphoribosyl)-AMP | cytosol | 3.6.1.31 | - | -
Phosphoribosyl-AMP cyclohydrolase | H2O + 1-(5-Phosphoribosyl)-AMP -> 1-(5-Phosphoribosyl)-5-[(5-phosphoribosylamino)methylideneamino]imidazole-4-carboxamide | cytosol | 3.5.4.19 | - | -
1-(5-phosphoribosyl)-5-[(5-phosphoribosylamino)methylideneamino)imidazole-4-carboxamide isomerase | 1-(5-Phosphoribosyl)-5-[(5-phosphoribosylamino)methylideneamino]imidazole-4-carboxamide <-> 5-[(5-phospho-1-deoxyribulos-1-ylamino)methylideneamino]-1-(5-phosphoribosyl)imidazole-4-carboxamide | cytosol | 5.3.1.16 | - | -

Genes: WP_042408889.1, WP_042408882.1, WP_042408351.1, WP_042406792.1, WP_042405185.1, WP_042407201.1, WP_042405180.1, WP_074432520.1

Subsystem: Histidine metabolism